Organism: Homo sapiens
Category: Metabolic

Description:
A triglyceride (TG, triacylglycerol, TAG, or triacylglyceride) is an ester derived from glycerol and three fatty acids. Triglycerides are the main constituents of body fat in humans and other animals, as well as vegetable fat. They are also present in the blood to enable the bidirectional transference of adipose fat and blood glucose from the liver, and are a major component of human skin oils. (Wikipedia) De novo biosynthesis of triglycerides is also known as the phosphatidic acid pathway, and it is mainly associated with the liver and adipose tissue. All membrane-localized enzymes are coloured dark green in the image. First, dihydroxyacetone phosphate (or glycerone phosphate) from glycolysis is used by the cytosolic enzyme glycerol-3-phosphate dehydrogenase [NAD(+)] to synthesize sn-glycerol 3-phosphate. Second, the mitochondrial outer membrane enzyme glycerol-3-phosphate acyltransferase esterifies an acyl-group to the sn-1 position of sn-glycerol 3-phosphate to form 1-acyl-sn-glycerol 3-phosphate (lysophosphatidic acid or LPA). The next three steps are localized to the endoplasmic reticulum membrane. The enzyme 1-acyl-sn-glycerol-3-phosphate acyltransferase converts LPA into phosphatidic acid (1,2-diacyl-sn-glycerol 3-phosphate) by esterifying an acyl-group to the sn-2 position of the glycerol backbone. Next, magnesium-dependent phosphatidate phosphatase catalyzes the conversion of phosphatidic acid into diacylglycerol. Last, the enzyme diacylglycerol O-acyltransferase synthesizes triacylglycerol from diacylglycerol and a fatty acyl-CoA.

Reactions:
1. NADH + Dihydroxyacetone phosphate + Hydrogen Ion => NAD + Glycerol 3-phosphate; catalyst: Glycerol-3-phosphate dehydrogenase [NAD(+)], cytoplasmic (GPD1)
2. Anteisoheneicosanoyl-CoA + Glycerol 3-phosphate => Coenzyme A + LPA(a-21:0/0:0); catalyst: Glycerol-3-phosphate acyltransferase 1, mitochondrial (GPAM)
3. Isopentadecanoyl-CoA + LPA(a-21:0/0:0) => Coenzyme A + PA(a-21:0/i-15:0); catalyst: 1-acyl-sn-glycerol-3-phosphate acyltransferase alpha (AGPAT1)
4. PA(a-21:0/i-15:0) + Water => DG(a-21:0/i-15:0/0:0) + Phosphate; catalyst: Phosphatidate phosphatase LPIN1 (LPIN1)
5. Eicosanoyl-CoA + DG(a-21:0/i-15:0/0:0) => Coenzyme A + TG(a-21:0/i-15:0/20:0); catalyst: Diacylglycerol O-acyltransferase 1 (DGAT1)

Linked pathways:
Glycolysis via Dihydroxyacetone phosphate

Proteins:
Glycerol-3-phosphate acyltransferase 1, mitochondrial (GPAM, Q9HCL2); Glycerol-3-phosphate dehydrogenase [NAD(+)], cytoplasmic (GPD1, P21695); 1-acyl-sn-glycerol-3-phosphate acyltransferase alpha (AGPAT1, Q99943); Diacylglycerol O-acyltransferase 1 (DGAT1, O75907); Phosphatidate phosphatase LPIN1 (LPIN1, Q14693)

Metabolites:
Anteisoheneicosanoyl-CoA; Coenzyme A; DG(a-21:0/i-15:0/0:0); Dihydroxyacetone phosphate; Eicosanoyl-CoA; Glycerol 3-phosphate; Hydrogen Ion; Isopentadecanoyl-CoA; LPA(a-21:0/0:0); NAD; NADH; PA(a-21:0/i-15:0); Phosphate; TG(a-21:0/i-15:0/20:0); Water

References:
PMID 18238778, PMID 21873652, PMID 16214399, PMID 8944226, PMID 24549054, PMID 7772607, PMID 14702039, PMID 17974005

Pathway: De Novo Triacylglycerol Biosynthesis TG(a-21:0/i-15:0/20:0) (SMP0038483, PW039387)